ppunew (SystemsBioinformatics/pub-data): Nicotinate and nicotinamide metabolism
Organism: Pseudomonas putida KT2440
4 reactions and 5 genes.
The model file names no subsystems; reactions are grouped by the subsystem or pathway that their identifiers have in BiGG, VMH, KEGG or MetaCyc, so a group may be only a fragment of its pathway.

1. Nicotinate D-ribonucleotide phosphohydrolase (R03346)
   Nicotinate D-ribonucleotide + H2O <-> Orthophosphate + Nicotinate D-ribonucleoside  (cytosol)
   Genes: (PP1414) or (PP1620) or (PP2531)

2. NADPH:NAD+ oxidoreductase (B-specific) (R00112)
   NADPH + NAD+ <-> NADP+ + NADH  (cytosol)
   Genes: PP2151

3. L-Aspartate + Oxygen >=< Iminoaspartate + H2O2 (R00481)
   Oxygen + L-Aspartate -> Iminoaspartate + H2O2  (cytosol)
   Genes: PP1426

4. Nicotinamide ribonucleotide phosphohydrolase (R02323)
   Nicotinamide D-ribonucleotide + H2O -> N-Ribosylnicotinamide + Orthophosphate  (cytosol)
   Genes: (PP1414) or (PP1620) or (PP2531)